TgondiiRH (maureencarey/paradigm): Energy Metabolism
Organism: an organism or community that the file does not name
3 reactions.
The model file names no subsystems; reactions are grouped by the subsystem or pathway that their identifiers have in BiGG, VMH, KEGG or MetaCyc, so a group may be only a fragment of its pathway.

reaction | equation | compartment | EC | gene rule | PMID
ATPS10_3: ATP synthase (10 protons for three ATP) | 3 ADP [cytoplasm] + 10 H+ [extracellular] + 3 Phosphate [cytoplasm] → 3 ATP [cytoplasm] + 3 H2O [cytoplasm] + 7 H+ [cytoplasm] | several | - | - | -
NAD_H2: NAD-linked hydrogenase | H+ + NADH → Hydrogen + NAD+ | cytoplasm | 1.12.1.5, 1.12.1.2 | - | -
HYDFDN2r: Ferredoxin NADPH linked hydrogenase | Ferredoxin (oxidized form 4:2) + 2 Hydrogen + NADP+ → Ferredoxin (reduced form 4:2) + 3 H+ + NADPH | cytoplasm | - | - | -